Results_151012_glucose_0.25_iMM904_NADcorrected_1127_FTHFLm_g_m_n_c (tlawrence3/Tasmanian-Devil), a genome-scale metabolic model of Saccharomyces cerevisiae S288C: subsystems with one or two reactions
The model file names no subsystems; reactions are grouped by the subsystem or pathway that their identifiers have in BiGG, VMH, KEGG or MetaCyc, so a group may be only a fragment of its pathway.

Starch and sucrose metabolism
1. Exo 1 3 beta glucan glucohydrase
   1 3 beta D Glucan => D_Glucose  (extracellular space)
   Genes: SPR1 or EXG2 or EXG1

Propanoate metabolism
1. 2 HydroxybutyrateNAD oxidoreductase, EC 1.1.1.27
   2_Hydroxybutyrate <=> 2_Oxobutanoate  (cytosol)

Quinone Biosynthesis
1. 3 Hexaprenyl 4 hydroxy 5 methoxybenzoate decarboxylase  mitochondrial, EC 4.1.1
   3 Hexaprenyl 4 hydroxy 5 methoxybenzoate => 2 Hexaprenyl 6 methoxyphenol + CO2  (mitochondrion)
2. 3 Hexaprenyl 4 5 dihydroxybenzoate hydroxylase  mitochondrial
   3 Hexaprenyl 4 hydroxybenzoate => 3 Hexaprenyl 4 5 dihydroxybenzoate  (cytosol)

Transport of unknown mechanism
1. 4 Aminobenzoate mitochondrial transport via diffusion
   4_Aminobenzoate [cytosol] <=> 4_Aminobenzoate [extracellular space]

Heme Biosynthesis
1. 5 Aminolevulinate mitochondrial transport
   5 Amino 4 oxopentanoate [cytosol] <=> 5 Amino 4 oxopentanoate [mitochondrion]
2. Protoporphyrinogen IX mitochondrial transport
   Protoporphyrinogen_IX [cytosol] <=> Protoporphyrinogen_IX [mitochondrion]

Other Amino Acid Metabolism
1. 4 acetamidobutyrate deacetylase, EC 3.5.1.63
   4_Acetamidobutanoate => 4_Aminobutanoate + Acetate  (cytosol)

Lysine metabolism
1. 2 aminoadipate transaminase, EC 2.6.1.39
   2_Oxoadipate + L_Glutamate <=> L 2 Aminoadipate + 2_Oxoglutarate  (cytosol)

Riboflavin metabolism
1. Acid phosphatase  extracellular  secreted, EC 3.1.3.102, 3.1.3.2
   FMN => Riboflavin  (extracellular space)
   Genes: PHO5 or PHO11

IMP Biosynthesis
1. Phosphoribosylaminoimidazole carboxylase, EC 4.1.1.21
   5 amino 1 5 phospho D ribosyl imidazole + CO2 <=> 5 amino 1 5 phospho D ribosyl imidazole 4 carboxylate  (cytosol)
   Genes: ADE2

Asparagine metabolism
1. L asparaginase  extracellular, EC 3.5.1.1, 3.5.1.38, 3.5.5.4
   L_Asparagine => L_Aspartate  (extracellular space)
   Genes: ASP3-4 or ASP3-3 or ASP3-2 or ASP3-1

Glycine, serine, alanine, and threonine metabolism
1. R_ASPKi
   L_Aspartate => 4 Phospho L aspartate  (cytosol)
   Genes: HOM3

Butanoate metabolism
1. R R  butanediol dehydrogenase, EC 1.1.1.4
   R R 2 3 Butanediol <=> R Acetoin  (cytosol)
   Genes: BDH1
2. HCO3 equilibration reaction, EC 4.2.1.1
   CO2 <=> Bicarbonate  (cytosol)

Steroid biosynthesis
1. C s24 sterol reductase  endoplamic reticular, EC 1.3.1.71
   Ergosta 5 7 22 24 28 tetraen 3beta ol => Ergosterol  (endoplasmic reticulum)
   Genes: ERG4

Fatty acid biosynthesis
1. Oleoyl CoA desaturase  n C181CoA   n C182CoA
   Octadecenoyl CoA n C181CoA => Octadecynoyl CoA n C182CoA  (cytosol)

Proline Metabolism
1. L glutamate 5 semialdehyde dehydratase  reversible  mitochondrial
   L Glutamate 5 semialdehyde <=> 1 Pyrroline 5 carboxylate  (mitochondrion)

Purine synthesis
1. R_GARFTi
   10_Formyltetrahydrofolate + N1 5 Phospho D ribosyl glycinamide => N2 Formyl N1 5 phospho D ribosyl glycinamide + 5 6 7 8 Tetrahydrofolate  (cytosol)
   Genes: ADE8
2. R_PRASCS
   5 amino 1 5 phospho D ribosyl imidazole 4 carboxylate + L_Aspartate <=> S 2 5 Amino 1 5 phospho D ribosyl imidazole 4 carboxamidosuccinate  (cytosol)
   Genes: ADE1

Cell Envelope Biosynthesis
1. Glutamine-fructose-6-phosphate transaminase, EC 2.6.1.16
   D Fructose 6 phosphate + L_Glutamine => D Glucosamine 6 phosphate + L_Glutamate  (cytosol)
   Genes: YMR085W or GFA1 or YMR084W
2. Myo-inositol 1-phosphatase, EC 3.1.3.25
   1D myo Inositol 1 phosphate => myo_Inositol  (cytosol)
   Genes: INM1

Terpenoid backbone biosynthesis
1. Geranylgeranyltranstransferase, EC 2.5.1.81
   Geranylgeranyl_diphosphate + Isopentenyl_diphosphate => all trans Pentaprenyl diphosphate  (cytosol)

Glycine, serine and threonine metabolism
1. Glycine hydroxymethyltransferase  reversible  mitochondrial, EC 2.1.2.1
   L_Serine + 5 6 7 8 Tetrahydrofolate <=> Glycine + 5 10 Methylenetetrahydrofolate  (mitochondrion)
   Genes: SHM1

--
1. HCO3 equilibrium reaction  nuclear, EC 4.2.1.1
   CO2 <=> Bicarbonate  (nucleus)

Sphingolipid metabolism
1. Inositol phosphorylceramide  ceramide 2  26C  phospholipase C
   Inositol phosphorylceramide ceramide 2 26C yeast specific => Ceramide 2 Phytosphingosinen C260 + 1D myo Inositol 1 phosphate  (cytosol)
   Genes: ISC1
2. Inositol phosphoryceramide synthase  ceramide 2  26C   yeast specific
   Ceramide 2 Phytosphingosinen C260 + phosphatidyl 1D myo inositol yeast specific => 1 2 Diacylglycerol yeast specific + Inositol phosphorylceramide ceramide 2 26C yeast specific  (cytosol)
   Genes: AUR1

Methylglyoxal Metabolism
1. Methylglyoxal synthase, EC 4.2.3.3
   Dihydroxyacetone_phosphate => Methylglyoxal  (cytosol)
2. L-Lactaldehyde:NADP+ 1-oxidoreductase, EC 1.1.1.283, 1.2.1.49
   Methylglyoxal => L_Lactaldehyde  (cytosol)
   Genes: GRE2 or GRE3

NAD Biosynthesis
1. NADP phosphatase, EC 3.1.3.-, 3.1.3.1, 3.1.3.2
   NADP+ => NAD+  (mitochondrion)

Nicotinate and nicotinamide metabolism
1. NAPRTase (rev), EC 2.4.2.11
   Nicotinate + 5 Phospho alpha D ribose 1 diphosphate => Nicotinate D ribonucleotide  (cytosol)
   Genes: NPT1

Inositol phosphate metabolism
1. 5 diphosphoinositol 1 2 3 4 6 pentakisphosphate diphosphohydrolase, EC 3.6.1.52
   5 Diphosphoinositol pentakisphosphate => myo Inositol hexakisphosphate  (cytosol)
   Genes: DDP1
2. Diphosphoinositol 1 3 4 6 tetrakisphosphate diphosphohydrolase
   Diphosphoinositol_tetrakisphosphate => 1D myo Inositol 1 3 4 5 6 pentakisphosphate  (cytosol)
   Genes: DDP1

Aromatic Compounds Degradation, Phenylacetyl CoA Catabolom
1. Phenylpyruvate decarboxylase, EC 4.1.1.-, 4.1.1.43
   Phenylpyruvate => CO2 + Phenylacetaldehyde  (cytosol)
   Genes: PDC1 or PDC5 or PDC6 or ARO10

D-Alanine metabolism
1. Pyruvate peroxisomal transport via proton symport
   Pyruvate [cytosol] <=> Pyruvate [peroxisome]

Nucleotides
1. Sulfate adenylyltransferase, EC 2.7.7.4
   AMP => Adenosine 5 phosphosulfate  (cytosol)
   Genes: MET3

Methionine and cysteine metabolism
1. R_SERATi
   Acetyl_CoA + L_Serine => O Acetyl L serine + Coenzyme_A  (cytosol)

Tyrosine metabolism
1. Tyrosine transaminase  irreversible  mitochondrial, EC 2.6.1.1, 2.6.1.5, 2.6.1.57
   3 4 Hydroxyphenyl pyruvate + L_Glutamate => 2_Oxoglutarate + L_Tyrosine  (mitochondrion)
   Genes: AAT1